One subsystem of AGORA2 Escherichia coli KTE33, a genome-scale metabolic model of Escherichia coli KTE33, version 2.01: 5 reactions and 7 genes.

1. 4 Hydroxybenzaldehyde NADP oxidoreductase
   4-Hydroxybenzaldehyde (iJN746) + H2O + NADP+ => 4-hydroxybenzoate + 2 H+ + NADPH  (cytosol)
   Genes: WP_000218493.1

2. 4 hydroxybenzoate carboxy lyase phenol forming
   4-hydroxybenzoate + H+ <=> CO2 + Phenol  (cytosol)
   Genes: WP_016159966.1 or WEW_RS01040

3. 4-Nitrophenyl phosphate phosphohydrolase, EC 3.1.3.1, 3.1.3.2, 3.1.3.41
   4-nitrophenyl phosphate(2-) + H2O => H+ + phosphate + 4-Hydroxynitrobenzene, p-Nitrophenol  (cytosol)
   Genes: WEW_RS08965 or WP_016159207.1

4. ATP:anthranilate N-adenylyltransferase
   anthranilate + ATP <=> N-Adenylylanthranilate + Diphosphate  (cytosol)
   Genes: WEW_RS07795

5. Acylamide aminohydrolase, EC 3.5.1.4
   Benzamide + H2O => benzoate + Ammonium  (cytosol)
   Genes: WEW_RS08175

Genes: WP_000218493.1, WP_016159966.1, WEW_RS01040, WEW_RS08965, WP_016159207.1, WEW_RS07795, WEW_RS08175

Subsystem: Aminobenzoate degradation